One subsystem of SRR9206303.asm1 (Gibbons-Lab/2021_microbiome_course_data), a genome-scale metabolic model of an organism or community that the file does not name: 3 reactions and 1 gene.
The model file names no subsystems; reactions are grouped by the subsystem or pathway that their identifiers have in BiGG, VMH, KEGG or MetaCyc, so a group may be only a fragment of its pathway.

1. L-aspartate oxidase, EC 1.4.1.21
   L-Aspartate + NAD+ → 2 H+ + Iminoaspartate + NADH  (cytosol)
   Genes: k141_78_56

2. L-aspartate oxidase, EC 1.4.1.21
   L-Aspartate + NADP+ → 2 H+ + Iminoaspartate + NADPH  (cytosol)
   Genes: k141_78_56

3. NAPRTase (rev), EC 2.4.2.11
   H+ + Nicotinate + 5-Phospho-alpha-D-ribose 1-diphosphate ⇌ Nicotinate D-ribonucleotide + Diphosphate  (cytosol)

Subsystem: Nicotinate and nicotinamide metabolism